480.345 (emmamglass/PATHGENN): fatty acid beta-oxidation II (peroxisome)
Organism: Moraxella catarrhalis
3 reactions and 4 genes.
The model file names no subsystems; reactions are grouped by the subsystem or pathway that their identifiers have in BiGG, VMH, KEGG or MetaCyc, so a group may be only a fragment of its pathway.
Identifiers like rpc:RPC_0737 are KEGG genes, often of other species, which seem to stand in for this genome's matching genes.

reaction | equation | compartment | EC | gene rule | PMID
rxn35692_c: Acyl-Coa Oxidase | Myristoyl-CoA + O2 → H2O2 + (2E)-Tetradecenoyl-CoA | cytosol | 1.3.3.6 | rpc:RPC_0737 or bme:BMEII0495 or hdn:Hden_1982 | -
rxn35691_c: Acyl-Coa Oxidase | Palmitoyl-CoA + O2 → (2E)-Hexadecenoyl-CoA + H2O2 | cytosol | 1.3.3.6 | rpc:RPC_0737 or bme:BMEII0495 or hdn:Hden_1982 | -
rxn35693_c: Acyl-Coa Oxidase | Hexanoyl-CoA + O2 → (2E)-Hexenoyl-CoA + H2O2 | cytosol | 1.3.3.6 | rpc:RPC_0737 or fnu:FN1424 or bme:BMEII0495 or hdn:Hden_1982 | -